One subsystem of SRR9206245.asm1 (Gibbons-Lab/2021_microbiome_course_data), a genome-scale metabolic model of an organism or community that the file does not name: 8 reactions and 3 genes.
The model file names no subsystems; reactions are grouped by the subsystem or pathway that their identifiers have in BiGG, VMH, KEGG or MetaCyc, so a group may be only a fragment of its pathway.

1. HMEDS
   2-C-methyl-D-erythritol 2,4-cyclodiphosphate + 2 Reduced ferredoxin -> 2 Oxidized ferredoxin + H2O + Hmbpp c  (cytosol)
   Genes: k141_86_78

2. HMEDR
   2 H+ + Hmbpp c + NADH -> H2O + Isopentenyl diphosphate + NAD+  (cytosol)

3. DCPDPS
   Farnesyl diphosphate + 7 Isopentenyl diphosphate -> (E,E,E,E,E,E,E,Z,Z) Decaprenyl diphosphate + 7 Diphosphate  (cytosol)

4. UDPDPS2
   (E,E,E,E,E,E,E,Z,Z) Decaprenyl diphosphate + Isopentenyl diphosphate + H+ -> Diphosphate + Undecaprenyl diphosphate  (cytosol)
   Genes: k141_98_79

5. Decaprenyl synthase, EC 2.5.1.91
   Farnesyl diphosphate + 7 Isopentenyl diphosphate -> All trans Decaprenyl diphosphate + 7 Diphosphate  (cytosol)
   Genes: k141_86_289 or k141_98_79

6. Undecaprenyl-diphosphate synthase
   All trans Decaprenyl diphosphate + Isopentenyl diphosphate + H+ -> Diphosphate + Undecaprenyl diphosphate  (cytosol)
   Genes: k141_98_79

7. IPDPUDCT
   Geranylgeranyl diphosphate + 7 Isopentenyl diphosphate + H+ -> 7 Diphosphate + Undecaprenyl diphosphate  (cytosol)
   Genes: k141_98_79

8. 2C-methyl-D-erythritol 2,4 cyclodiphosphate dehydratase
   2-C-methyl-D-erythritol 2,4-cyclodiphosphate + H+ -> 1-hydroxy-2-methyl-2-(E)-butenyl 4-diphosphate + H2O  (cytosol)
   Genes: k141_86_78

Subsystem: Polyprenyl Metabolism